Pathway: Starch and sucrose metabolism - Escherichia coli O26:H11 11368 (EHEC)
KEGG pathway eoj00500
Organism: Escherichia coli O26:H11 11368 (EHEC) (Prokaryotes > Bacteria > Enterobacteria > Escherichia)
Derived from the reference map by orthology, which does not show that the pathway is active here.
Class: Metabolism > Carbohydrate metabolism

Glycogen biosynthesis, glucose-1P => glycogen/starch (module M00854, complete in this genome)
Step 1: D-Glucose 1-phosphate => UDP-glucose. UTP + D-Glucose 1-phosphate <=> Diphosphate + UDP-glucose (R00289, EC 2.7.7.9). Catalysed by UTP--glucose-1-phosphate uridylyltransferase: galU (ECO26_1748), galF (ECO26_2953).
Step 2: UDP-glucose => Amylose. Reaction R00292. No gene is listed for this step.
Step 3: From the substrate of step 1: D-Glucose 1-phosphate => ADP-glucose. ATP + D-Glucose 1-phosphate <=> Diphosphate + ADP-glucose (R00948, EC 2.7.7.27). Catalysed by glucose-1-phosphate adenylyltransferase: glgC (ECO26_4520).
Step 4: ADP-glucose => Amylose. ADP-glucose + Amylose <=> ADP + Amylose (R02421, EC 2.4.1.21). Catalysed by starch synthase: glgA (ECO26_4519).
Step 5: Amylose <=> Starch (R02110, EC 2.4.1.18). Catalysed by 1,4-alpha-glucan branching enzyme: glgB (ECO26_4522).

Glycogen degradation, glycogen => glucose-6P (module M00855, complete in this genome)
Step 1: Starch => D-Glucose 1-phosphate. Starch + Orthophosphate <=> Amylose + D-Glucose 1-phosphate (R02111, EC 2.4.1.1). Catalysed by glycogen phosphorylase: malP (ECO26_4505), glgP (ECO26_4518); 4-alpha-glucanotransferase: malQ (ECO26_4504); glycogen debranching enzyme: glgX (ECO26_4521).
Step 2: D-Glucose 1-phosphate <=> D-Glucose 6-phosphate (R08639, EC 5.4.2.2). Catalysed by phosphoglucomutase: pgm (ECO26_0753).

Further reactions
* D-Glucose => D-Glucose 6-phosphate. ATP + D-Glucose <=> ADP + D-Glucose 6-phosphate (R00299, EC 2.7.1.2). Catalysed by glucokinase: glk (ECO26_3448).
* alpha,alpha-Trehalose => D-Glucose. alpha,alpha-Trehalose + H2O <=> 2 D-Glucose (R00010, EC 3.2.1.28). Catalysed by alpha,alpha-trehalase: treA (ECO26_1710), treF (ECO26_4609).
* beta-D-Glucose 1-phosphate <=> D-Glucose 6-phosphate (R11310, EC 5.4.2.6). Catalysed by beta-phosphoglucomutase: ycjU (ECO26_1885).
* D-Glucose 6-phosphate <=> D-Fructose 6-phosphate (R00771, EC 5.3.1.9). Catalysed by glucose-6-phosphate isomerase: pgi (ECO26_5140).
* UDP-glucose + D-Glucose 6-phosphate => alpha,alpha'-Trehalose 6-phosphate. UDP-glucose + alpha-D-Glucose 6-phosphate <=> UDP + alpha,alpha'-Trehalose 6-phosphate (R02737, EC 2.4.1.15). Catalysed by trehalose 6-phosphate synthase: otsA (ECO26_2746).
* alpha,alpha'-Trehalose 6-phosphate => D-Glucose + D-Glucose 6-phosphate. H2O + alpha,alpha'-Trehalose 6-phosphate <=> D-Glucose + D-Glucose 6-phosphate (R00837, EC 3.2.1.93). Catalysed by trehalose-6-phosphate hydrolase: treC (ECO26_5409).
* alpha,alpha'-Trehalose 6-phosphate => alpha,alpha-Trehalose. alpha,alpha'-Trehalose 6-phosphate + H2O <=> alpha,alpha-Trehalose + Orthophosphate (R02778, EC 3.1.3.12). Catalysed by trehalose 6-phosphate phosphatase: otsB (ECO26_2747).
* alpha,alpha-Trehalose => alpha,alpha'-Trehalose 6-phosphate. alpha,alpha-Trehalose + Protein N(pi)-phospho-L-histidine <=> alpha,alpha'-Trehalose 6-phosphate + Protein histidine (R02780, EC 2.7.1.201). Catalysed by sugar PTS system EIIA component: crr (ECO26_3470).
* Cellobiose => D-Glucose. Cellobiose + H2O <=> 2 D-Glucose (R00306, EC 3.2.1.21). Catalysed by beta-glucosidase: bglX (ECO26_3045).
* Cellobiose => 6-Phospho-beta-D-glucosyl-(1,4)-D-glucose. Protein N(pi)-phospho-L-histidine + Cellobiose <=> Protein histidine + 6-Phospho-beta-D-glucosyl-(1,4)-D-glucose (R11172, EC 2.7.1.205). Catalysed by cellobiose PTS system EIIA component: ECO26_2137, chbA (ECO26_2511); cellobiose PTS system EIIB component: ECO26_2139, chbB (ECO26_2513); cellobiose PTS system EIIC component: ECO26_2138, chbC (ECO26_2512).
* 6-Phospho-beta-D-glucosyl-(1,4)-D-glucose => D-Glucose 6-phosphate + D-Glucose. 6-Phospho-beta-D-glucosyl-(1,4)-D-glucose + H2O <=> D-Glucose + D-Glucose 6-phosphate (R00839, EC 3.2.1.86). Catalysed by 6-phospho-beta-glucosidase: chbF (ECO26_2509); 6-phospho-beta-glucosidase: ECO26_2135, ascB (ECO26_3779), bglA (ECO26_3990), bglB (ECO26_4861).
* Cellodextrin => Cellobiose + D-Glucose. Cellodextrin + (n-2) H2O <=> (n-2) D-Glucose + Cellobiose (R02887, EC 3.2.1.21). Catalysed by beta-glucosidase: bglX.
* Starch <=> Dextrin + Maltose (R02112, EC 3.2.1.1, 3.2.1.133). Catalysed by alpha-amylase: amyA (ECO26_2819), malS (ECO26_5030); cyclomaltodextrinase / maltogenic alpha-amylase / neopullulanase: ECO26_2696.
* Maltose => D-Glucose. Maltose + H2O <=> 2 D-Glucose (R00028, EC 3.2.1.20). Catalysed by alpha-glucosidase: malZ (ECO26_0435).
* Maltose => Maltose 6'-phosphate. Protein N(pi)-phospho-L-histidine + Maltose <=> Protein histidine + Maltose 6'-phosphate (R04111, EC 2.7.1.208). Catalysed by alpha-glucoside PTS system EIICB component: glvC (ECO26_4899); sugar PTS system EIIA component: crr; maltose/glucose PTS system EIICB component: malX (ECO26_2349), ECO26_3887.
* Maltose => D-Glucose + Amylose. Amylose + n D-Glucose <=> n Maltose (R05196, EC 2.4.1.25). Catalysed by 4-alpha-glucanotransferase: malQ.
* Cyclomaltodextrin => Maltodextrin. Cyclomaltodextrin + H2O <=> Maltodextrin (R03122, EC 3.2.1.54). Catalysed by cyclomaltodextrinase / maltogenic alpha-amylase / neopullulanase: ECO26_2696.
* Maltodextrin => Maltose. Maltodextrin + H2O <=> Maltose (R11262, EC 3.2.1.1, 3.2.1.133). Catalysed by alpha-amylase: amyA, malS; cyclomaltodextrinase / maltogenic alpha-amylase / neopullulanase: ECO26_2696.
* Sucrose => D-Glucose + D-Fructose. Sucrose + H2O <=> D-Fructose + D-Glucose (R00801, EC 3.2.1.20, 3.2.1.26). Catalysed by alpha-glucosidase: malZ; beta-fructofuranosidase: ECO26_3423.
* D-Fructose => D-Fructose 6-phosphate. ATP + D-Fructose <=> ADP + D-Fructose 6-phosphate (R00760, EC 2.7.1.4). Catalysed by fructokinase: mak (ECO26_0427), ECO26_3422.
* Sucrose 6-phosphate => D-Fructose + D-Glucose 6-phosphate. Sucrose 6-phosphate + H2O <=> D-Fructose + D-Glucose 6-phosphate (R03921, EC 3.2.1.26). Catalysed by beta-fructofuranosidase: ECO26_3423.
* UDP-glucose => Cellulose. UDP-glucose + Cellulose <=> UDP + Cellulose (R02889, EC 2.4.1.12). Catalysed by cellulose synthase (UDP-forming): bcsA (ECO26_4623).
* beta-D-Glucoside => D-Glucose. beta-D-Glucoside + H2O <=> D-Glucose + ROH (R03527, EC 3.2.1.21). Catalysed by beta-glucosidase: bglX.

Modules complete in this genome
* Glycogen degradation, glycogen => glucose-6P (M00855)
* Glycogen biosynthesis, glucose-1P => glycogen/starch (M00854)
